iHsaEC21_clean (MSBIDynamics/HMPV-Host-VBOF): Transport
Organism: an organism or community that the file does not name
98 reactions and 331 genes.
The model file names no subsystems; reactions are grouped by the subsystem or pathway that their identifiers have in BiGG, VMH, KEGG or MetaCyc, so a group may be only a fragment of its pathway.

1. TRANS-RXN66-920
   beta-D-glucopyranose [CCO-EXTRACELLULAR] <=> beta-D-glucopyranose [CCO-CYTOSOL]
   Genes: SLC2A3 [HS00736] or SLC2A9 [HS03246] or SLC2A1 [HS04123] or SLC2A8 [HS06226] or SLC2A12 [HS07348] or SLC2A6 [HS08490] or SLC2A2 [HS08885] or SLC2A14 [HS10639] or SLC2A4 [HS11675] or SLC2A7 [G66_31784]

2. RXN0-7005
   2 e- [CCO-CYTOSOL] + (S)-1-pyrroline-5-carboxylate [CCO-IN] <=> L-proline [CCO-IN]
   Genes: PRODH [HS01958]

3. RXN-15816, EC 7.1.1.8
   2 an oxidized c-type cytochrome [CCO-OUT] + an electron-transfer quinol [CCO-CYTOSOL] <=> 2 a reduced c-type cytochrome [CCO-OUT] + an electron-transfer quinone [CCO-CYTOSOL]
   Genes: CYC1 [HS11349]
   Rhea 11485

4. RXN66-560
   2 Na+ [CCO-EXTRACELLULAR] <=> 2 Na+ [CCO-CYTOSOL]
   Genes: SLC23A2 [HS01629] or SLC23A1 [HS10137]

5. TRANS-RXN66-561
   Na+ [CCO-EXTRACELLULAR] + 4-aminobutanoate [CCO-EXTRACELLULAR] <=> Na+ [CCO-CYTOSOL] + 4-aminobutanoate [CCO-CYTOSOL]
   Genes: SLC6A12 [HS03374] or SLC6A1 [HS08178] or SLC6A11 [HS05601] or SLC6A13 [HS00285]

6. RXN66-423
   all-trans-retinal [CCO-EXTRACELLULAR] + H2O [CCO-CYTOSOL] <=> all-trans-retinal [CCO-CYTOSOL]
   Genes: ABCA4 [G66_31851]

7. RXN0-7238, EC 6.2.1.3
   cis-vaccenate [CCO-OUT] + ATP [CCO-OUT] + Coenzyme A [CCO-OUT] + H+ [CCO-OUT] <=> cis-vaccenoyl-CoA [CCO-IN] + AMP [CCO-IN] + Diphosphate [CCO-IN] + H+ [CCO-IN]
   Genes: ACSBG1 [HS02532] or ACSBG2 [HS05377] or SLC27A2 [HS06695] or ACSL4 [HS00935] or ACSL6 [HS15193] or ACSL5 [HS01349] or ACSL3 [HS04703] or ACSL1 [HS07766] or SLC27A6 [HS03679] or SLC27A1 [HS13326] or SLC27A3 [HS07077] or ACSM1 [HS09445] or ACSM3 [HS00131] or ACSM2B [HS00888] or ACSM6 [HS16174] or ACSM2A [HS11921] or ACSM5 [HS11973] or ACSM4 [G66_31311]

8. TRANS-RXN66-1182
   myo-inositol [CCO-EXTRACELLULAR] <=> myo-inositol [CCO-CYTOSOL]
   Genes: SLC2A13 [HS07716]

9. TRANS-RXN0-623, EC 6.2.1.3
   a 2,3,4-saturated fatty acid [CCO-OUT] + ATP [CCO-OUT] + Coenzyme A [CCO-OUT] + H+ [CCO-OUT] <=> a 2,3,4-saturated fatty acyl CoA [CCO-IN] + AMP [CCO-IN] + Diphosphate [CCO-IN] + H+ [CCO-IN]
   Genes: ACSL1 [HS07766] or ACSM1 [HS09445] or ACSM3 [HS00131] or ACSM2B [HS00888] or ACSM6 [HS16174] or ACSM2A [HS11921] or ACSM5 [HS11973] or ACSM4 [G66_31311]

10. TRANS-RXN66-1153
   a cation [CCO-EXTRACELLULAR] <=> a cation [CCO-CYTOSOL]
   Genes: CNGA1 [G66_33190] or ACCN3 [G66_32073] or CATSPER4 [G66_31009] or CATSPER1 [HS10906] or CNGB3 [HS10096] or CATSPER2 [HS09448] or CNGA3 [HS07154] or CATSPERB [HS13501] or ACCN2 [HS03350] or ACCN1 [HS03142]

11. TRANS-RXN66-1212
   a heme [CCO-EXTRACELLULAR] <=> a heme [CCO-CYTOSOL]
   Genes: SLC48A1 [G66_30796]

12. TRANS-RXN66-1097
   a monocarboxylate [CCO-EXTRACELLULAR] <=> a monocarboxylate [CCO-CYTOSOL]
   Genes: SLC16A7 [HS04236] or SLC16A1 [HS08049] or SLC16A8 [HS01990]

13. TRANS-RXN66-1037
   a neutral amino acid [CCO-EXTRACELLULAR] <=> a neutral amino acid [CCO-CYTOSOL]
   Genes: SLC6A14 [HS01585]

14. RXN66-419
   Na+ [CCO-EXTRACELLULAR] + a neutral amino acid [CCO-EXTRACELLULAR] <=> Na+ [CCO-CYTOSOL] + a neutral amino acid [CCO-CYTOSOL]
   Genes: SLC38A2 [HS05853] or SLC1A5 [HS02705]

15. TRANS-RXN66-1160
   a nucleoside [CCO-EXTRACELLULAR] <=> a nucleoside [CCO-CYTOSOL]
   Genes: SLC29A3 [G66_33817] or SLC29A2 [HS10818] or SLC29A1 [HS03616]

16. TRANS-RXN66-1176
   Na+ [CCO-EXTRACELLULAR] + a nucleoside [CCO-EXTRACELLULAR] <=> Na+ [CCO-CYTOSOL] + a nucleoside [CCO-CYTOSOL]
   Genes: SLC28A2 [HS06412]

17. 3.6.3.1-RXN, EC 7.6.2.1
   a phospholipid [CCO-OUT] + H2O [CCO-OUT] + ATP [CCO-OUT] <=> a phospholipid [CCO-CYTOSOL] + ADP [CCO-CYTOSOL] + Phosphate [CCO-CYTOSOL] + H+ [CCO-CYTOSOL]
   Genes: ATP11C [HS02327] or ATP9A [HS00675] or ATP10B [HS04213] or ATP8A1 [HS04767] or ATP10D [HS07239] or ATP11B [HS00716] or ATP8B3 [HS05361] or ATP8B1 [HS01408] or ATP9B [HS09386] or ATP10A [HS03738] or ATP8B4 [HS02539] or ATP8A2 [HS05709] or ATP11A [HS00939] or ATP8B2 [HS07068]
   Rhea 14990

18. 3.6.4.7-RXN
   a protein [CCO-IN] + H2O [CCO-IN] + ATP [CCO-IN] <=> a protein [CCO-OUT] + ADP [CCO-OUT] + Phosphate [CCO-OUT] + H+ [CCO-OUT]

19. RXN66-550, EC 1.5.5.1
   a reduced electron-transfer flavoprotein [CCO-MIT-LUM] + a ubiquinone [CCO-MIT-IMEM] <=> an oxidized electron-transfer flavoprotein [CCO-MIT-LUM] + an ubiquinol [CCO-MIT-IMEM] + H+ [CCO-MIT-LUM]
   Genes: ETFDH [HS10326]
   Rhea 24053; KEGG R04433

20. TRANS-RXN66-1167
   adenosine [CCO-EXTRACELLULAR] <=> adenosine [CCO-CYTOSOL]
   Genes: SLC29A1 [HS03616] or SLC29A2 [HS10818] or SLC29A3 [G66_33817]

21. TRANS-RXN66-1282
   an O-acyl-L-carnitine [CCO-MIT-LUM] <=> an O-acyl-L-carnitine [CCO-CYTOSOL]
   Genes: VDAC3 [HS01294] or VDAC2 [HS09259] or VDAC1 [HS01121]

22. 3.6.3.43-RXN, EC 7.4.2.-
   an antigen peptide [CCO-IN] + H2O [CCO-IN] + ATP [CCO-IN] <=> an antigen peptide [CCO-OUT] + Phosphate [CCO-OUT] + ADP [CCO-OUT] + H+ [CCO-OUT]
   Rhea 14430

23. RXN-20868, EC 7.6.2.2
   an oligomycin [CCO-IN] + H2O [CCO-IN] + ATP [CCO-IN] <=> an oligomycin [CCO-OUT] + ADP [CCO-OUT] + Phosphate [CCO-OUT]

24. TRANS-RXN66-567
   borate [CCO-EXTRACELLULAR] + 2 Na+ [CCO-EXTRACELLULAR] <=> borate [CCO-CYTOSOL] + 2 Na+ [CCO-CYTOSOL]
   Genes: SLC4A11 [HS01612]

25. TRANS-RXN-366, EC 7.6.2.2
   cefoperazone [CCO-IN] + H2O [CCO-IN] + ATP [CCO-IN] <=> cefoperazone [CCO-OUT] + ADP [CCO-OUT] + Phosphate [CCO-OUT] + H+ [CCO-OUT]

26. TRANS-RXN66-1169
   creatine [CCO-EXTRACELLULAR] + Na+ [CCO-EXTRACELLULAR] <=> creatine [CCO-CYTOSOL] + Na+ [CCO-CYTOSOL]
   Genes: SLC6A8 [HS05450]

27. TRANS-RXN66-1175
   Cu2+ [CCO-EXTRACELLULAR] <=> Cu2+ [CCO-CYTOSOL]
   Genes: ATOX1 [HS11186] or SLC31A1 [HS06231] or SLC31A2 [HS06230]

28. TRANS-RXN66-1155
   D-glucose [CCO-EXTRACELLULAR] <=> D-glucose [CCO-CYTOSOL]
   Genes: SLC2A7 [G66_31784] or SLC2A4 [HS11675] or SLC2A14 [HS10639] or SLC2A2 [HS08885] or SLC2A6 [HS08490] or SLC2A12 [HS07348] or SLC2A8 [HS06226] or SLC2A1 [HS04123] or SLC2A9 [HS03246]

29. TRANS-RXN66-1098
   D-glucose [CCO-EXTRACELLULAR] + 2 Na+ [CCO-EXTRACELLULAR] <=> D-glucose [CCO-CYTOSOL] + 2 Na+ [CCO-CYTOSOL]
   Genes: NAGLT1 [HS16184] or SLC5A10 [HS07942] or SLC5A2 [HS06748] or SLC5A9 [HS04174] or SLC5A4 [HS01995] or SLC5A1 [HS01992]

30. RXN-16761, EC 2.4.99.18
   dolichyl diphosphooligosaccharide [CCO-IN] + a [protein]-L-asparagine [CCO-IN] <=> a dolichyl diphosphate [CCO-CYTOSOL] + a [glycoprotein]-L-asparagine-[oligosaccharide] [CCO-IN] + H+ [CCO-CYTOSOL]
   Genes: RPN1 [HS08962] or STT3B [HS08872] or STT3A [HS05930] or DAD1 [HS05294] or RPN2 [HS04244] or DDOST [HS04108] or OST4 [G66_31373]

31. RXN-15598, EC 7.2.1.3
   L-Ascorbate [CCO-OUT] + Fe3+ [CCO-OUT] <=> monodehydroascorbate radical [CCO-IN] + Fe2+ [CCO-IN]

32. TRANS-RXN66-1258
   folate [CCO-EXTRACELLULAR] <=> folate [CCO-CYTOSOL]
   Genes: SLC46A1 [HS01208]

33. TRANS-RXN66-1211
   GDP-L-fucose [CCO-CYTOSOL] <=> GDP-L-fucose [CCO-GOLGI-LUM]
   Genes: SLC35C1 [HS11671]

34. TRANS-RXN66-1230
   glycine [CCO-EXTRACELLULAR] <=> glycine [CCO-CYTOSOL]
   Genes: SLC36A1 [HS04682]

35. RXN66-452
   glycine [CCO-EXTRACELLULAR] + Na+ [CCO-EXTRACELLULAR] <=> glycine [CCO-CYTOSOL] + Na+ [CCO-CYTOSOL]
   Genes: SLC6A18 [HS09071] or SLC1A5 [HS02705] or SLC38A2 [HS05853]

36. RXN66-429
   glycine [CCO-EXTRACELLULAR] + Na+ [CCO-EXTRACELLULAR] <=> glycine [CCO-CYTOSOL] + Na+ [CCO-CYTOSOL]
   Genes: SLC38A5 [HS00382] or SLC1A5 [HS02705] or SLC38A2 [HS05853]

37. TRANS-RXN66-1209
   glycine [CCO-EXTRACELLULAR] + Na+ [CCO-EXTRACELLULAR] <=> glycine [CCO-CYTOSOL] + Na+ [CCO-CYTOSOL]
   Genes: SLC6A9 [G66_31595] or SLC6A5 [HS09311] or SLC1A5 [HS02705] or SLC38A2 [HS05853]

38. glycine reversible transport via sodium and chloride symport (2:1:1)
   Chloride [CCO-EXTRACELLULAR] + glycine [CCO-EXTRACELLULAR] + 2 Na+ [CCO-EXTRACELLULAR] <=> Chloride [CCO-CYTOSOL] + glycine [CCO-CYTOSOL] + 2 Na+ [CCO-CYTOSOL]
   Genes: SLC6A9 or SLC6A9

39. TRANS-RXN66-1151
   iodide [CCO-EXTRACELLULAR] + Na+ [CCO-EXTRACELLULAR] <=> iodide [CCO-CYTOSOL] + Na+ [CCO-CYTOSOL]
   Genes: SLC5A5 [HS02776]

40. TRANS-RXN66-557
   K+ [CCO-EXTRACELLULAR] <=> K+ [CCO-CYTOSOL]
   Genes: KCNU1 [G66_33782] or KCNQ3 [G66_33340] or KCNK18 [G66_33339] or KCNJ11 [G66_33006] or KCNA4 [G66_32799] or KCNB2 [G66_31681] or KCNK12 [G66_31450] or KCND2 [G66_31146] or KCNMB3L [G66_31145] or KCNJ12 [G66_31140] or KCNQ5 [G66_31038] or KCNE1 [HS11502] or KCNG2 [HS11279] or KCNJ10 [HS11218] or KCNA2 [HS11153] or KCNA3 [HS11147] or KCNH6 [HS10736] or KCNK7 [HS10653] or KCND3 [HS10295] or KCNK3 [HS10283] or KCNG3 [HS10250] or KCNMB3 [HS10248] or KCNS3 [HS10173] or KCNAB3 [HS10062] or KCNK9 [HS09946] or KCNAB1 [HS09920] or KCNG4 [HS09754] or KCNV2 [HS09719] or KCNJ4 [HS09701] or KCNC2 [HS09319] or KCNV1 [HS09138] or KCNK5 [HS09110] or HCN1 [HS09097] or KCNJ3 [HS08768] or KCNF1 [HS08766] or KCNJ9 [HS08728] or KCNT2 [HS14954] or KCNE2 [HS08370] or KCNB1 [HS08291] or KCNJ15 [HS08221] or KCNJ6 [HS08220] or KCNS2 [HS08132] or KCNMA1 [HS08098] or KCNJ16 [HS07924] or KCNK13 [HS07807] or KCNE4 [HS07787] or KCNJ1 [HS07765] or KCNA6 [HS07705] or KCNMB1 [HS07305] or KCNN3 [HS07084] or KCNH1 [HS07062] or KCNA10 [HS06983] or KCNH5 [HS06676] or KCNK1 [HS06058] or KCNMB4 [HS06044] or KCNH3 [HS06024] or KCNC3 [HS05521] or KCNA5 [HS05333] or KCNC1 [HS05249] or KCNK17 [HS04830] or KCNK15 [HS04748] or KCNS1 [HS04717] or KCNJ2 [HS04686] or KCNJ8 [HS04487] or KCNJ5 [HS04403] or KCNQ4 [HS04084] or KCNC4 [HS04011] or KCNJ13 [HS03895] or KCNA1 [HS03391] or KCNT1 [HS02973] or KCNN1 [HS02777] or KCNA7 [HS02632] or KCNN4 [HS02618] or KCND1 [HS02344] or KCNK10 [HS02084] or HCN2 [HS01916] or KCNK6 [HS01890] or KCNK16 [HS01840] or KCNH4 [HS01657] or KCNK2 [HS01423] or KCNN2 [HS01366] or KCNQ2 [HS01157] or KCNAB2 [HS00962] or KCNH2 [HS00680] or KCNQ1 [HS00662] or KCNG1 [HS00451] or KCNK4 [HS00104] or ACCN1 [HS03142] or ACCN2 [HS03350] or CATSPERB [HS13501] or CNGA3 [HS07154] or CATSPER2 [HS09448] or CNGB3 [HS10096] or CATSPER1 [HS10906] or CATSPER4 [G66_31009] or ACCN3 [G66_32073] or CNGA1 [G66_33190]

41. RXN66-450
   L-alanine [CCO-EXTRACELLULAR] <=> L-alanine [CCO-CYTOSOL]
   Genes: SLC36A1 [HS04682]

42. RXN66-453
   L-alanine [CCO-EXTRACELLULAR] + Na+ [CCO-EXTRACELLULAR] <=> L-alanine [CCO-CYTOSOL] + Na+ [CCO-CYTOSOL]
   Genes: SLC1A4 [HS03950] or SLC6A18 [HS09071] or SLC1A5 [HS02705] or SLC38A2 [HS05853]

43. RXN66-431
   L-alanine [CCO-EXTRACELLULAR] + Na+ [CCO-EXTRACELLULAR] <=> L-alanine [CCO-CYTOSOL] + Na+ [CCO-CYTOSOL]
   Genes: SLC38A5 [HS00382] or SLC1A5 [HS02705] or SLC38A2 [HS05853]

44. RXN66-430
   L-asparagine [CCO-EXTRACELLULAR] + Na+ [CCO-EXTRACELLULAR] <=> L-asparagine [CCO-CYTOSOL] + Na+ [CCO-CYTOSOL]
   Genes: SLC38A5 [HS00382]

45. CRNtuIR
   L-carnitine [CCO-EXTRACELLULAR] <=> L-carnitine [CCO-CYTOSOL]
   Rhea 34961, 34962; MetaNetX MNXR96906

46. TRANS-RXN66-1283
   L-carnitine [CCO-MIT-LUM] <=> L-carnitine [CCO-CYTOSOL]
   Genes: VDAC3 [HS01294] or VDAC2 [HS09259] or VDAC1 [HS01121]

47. TRANS-RXN66-556
   L-cystine [CCO-EXTRACELLULAR] <=> L-cystine [CCO-CYTOSOL]
   Genes: SLC3A1 [HS06450] or SLC7A9 [HS00410]

48. TRANS-RXN-211
   L-cystine [CCO-EXTRACELLULAR] + glutamate [CCO-CYTOSOL] <=> L-cystine [CCO-CYTOSOL] + L-Glutamate [CCO-EXTRACELLULAR]

49. RXN66-434
   L-histidine [CCO-EXTRACELLULAR] + Na+ [CCO-EXTRACELLULAR] <=> L-histidine [CCO-CYTOSOL] + Na+ [CCO-CYTOSOL]
   Genes: SLC38A5 [HS00382]

50. RXN66-457
   L-leucine [CCO-EXTRACELLULAR] + Na+ [CCO-EXTRACELLULAR] <=> L-leucine [CCO-CYTOSOL] + Na+ [CCO-CYTOSOL]
   Genes: SLC6A18 [HS09071] or SLC38A2 [HS05853]

51. RXN66-451
   L-proline [CCO-EXTRACELLULAR] <=> L-proline [CCO-CYTOSOL]
   Genes: SLC36A1 [HS04682]

52. TRANS-RXN66-564
   Na+ [CCO-EXTRACELLULAR] + L-proline [CCO-EXTRACELLULAR] <=> Na+ [CCO-CYTOSOL] + L-proline [CCO-CYTOSOL]
   Genes: SLC6A7 [HS00301] or SLC1A5 [HS02705] or SLC38A2 [HS05853]

53. RXN66-455
   Na+ [CCO-EXTRACELLULAR] + L-serine [CCO-EXTRACELLULAR] <=> Na+ [CCO-CYTOSOL] + L-serine [CCO-CYTOSOL]
   Genes: SLC1A4 [HS03950] or SLC6A18 [HS09071] or SLC1A5 [HS02705] or SLC38A2 [HS05853]

54. RXN66-432
   Na+ [CCO-EXTRACELLULAR] + L-serine [CCO-EXTRACELLULAR] <=> Na+ [CCO-CYTOSOL] + L-serine [CCO-CYTOSOL]
   Genes: SLC38A5 [HS00382] or SLC1A5 [HS02705] or SLC38A2 [HS05853]

55. RXN66-449
   L-tryptophan [CCO-EXTRACELLULAR] <=> L-tryptophan [CCO-CYTOSOL]
   Genes: (SLC3A2 [HS09679] and SLC7A8 [HS01756]) or (SLC3A2 [HS09679] and SLC7A5 [HS02481])

56. RXN66-440
   lactate [CCO-EXTRACELLULAR] <=> lactate [CCO-CYTOSOL]
   Genes: SLC16A8 [HS01990] or SLC16A7 [HS04236] or SLC16A1 [HS08049]

57. TRANS-RXN66-1102
   Mg2+ [CCO-EXTRACELLULAR] <=> Mg2+ [CCO-CYTOSOL]
   Genes: MMGT1 [HS15776] or MAGT1 [HS02361]

58. TRANS-RXN66-1214
   Na+ [CCO-EXTRACELLULAR] <=> Na+ [CCO-CYTOSOL]
   Genes: SLC4A5 [G66_32365] or ACCN1 [HS03142] or ACCN2 [HS03350] or CATSPERB [HS13501] or CNGA3 [HS07154] or CATSPER2 [HS09448] or CNGB3 [HS10096] or CATSPER1 [HS10906] or CATSPER4 [G66_31009] or ACCN3 [G66_32073] or CNGA1 [G66_33190]

59. TRANS-RXN66-919
   Na+ [CCO-EXTRACELLULAR] <=> Na+ [CCO-CYTOSOL]
   Genes: SLC4A8 [HS00634] or ACCN1 [HS03142] or ACCN2 [HS03350] or CATSPERB [HS13501] or CNGA3 [HS07154] or CATSPER2 [HS09448] or CNGB3 [HS10096] or CATSPER1 [HS10906] or CATSPER4 [G66_31009] or ACCN3 [G66_32073] or CNGA1 [G66_33190]

60. TRANS-RXN66-1180
   Na+ [CCO-EXTRACELLULAR] <=> Na+ [CCO-CYTOSOL]
   Genes: SLC4A10 [HS07164] or ACCN1 [HS03142] or ACCN2 [HS03350] or CATSPERB [HS13501] or CNGA3 [HS07154] or CATSPER2 [HS09448] or CNGB3 [HS10096] or CATSPER1 [HS10906] or CATSPER4 [G66_31009] or ACCN3 [G66_32073] or CNGA1 [G66_33190]

61. RXN66-427
   Na+ [CCO-EXTRACELLULAR] <=> Na+ [CCO-CYTOSOL]
   Genes: SLC1A2 [HS03311] or SLC1A1 [HS02942] or SLC1A6 [HS02681] or ACCN1 [HS03142] or ACCN2 [HS03350] or CATSPERB [HS13501] or CNGA3 [HS07154] or CATSPER2 [HS09448] or CNGB3 [HS10096] or CATSPER1 [HS10906] or CATSPER4 [G66_31009] or ACCN3 [G66_32073] or CNGA1 [G66_33190]

62. TRANS-RXN66-1218
   Na+ [CCO-EXTRACELLULAR] <=> Na+ [CCO-CYTOSOL]
   Genes: SLC1A2 [HS03311] or SLC1A1 [HS02942] or SLC1A6 [HS02681] or ACCN1 [HS03142] or ACCN2 [HS03350] or CATSPERB [HS13501] or CNGA3 [HS07154] or CATSPER2 [HS09448] or CNGB3 [HS10096] or CATSPER1 [HS10906] or CATSPER4 [G66_31009] or ACCN3 [G66_32073] or CNGA1 [G66_33190]

63. TRANS-RXN66-980
   Na+ [CCO-EXTRACELLULAR] <=> Na+ [CCO-CYTOSOL]
   Genes: SLC5A7 [HS03925] or SLC44A1 [HS00990] or ACCN1 [HS03142] or ACCN2 [HS03350] or CATSPERB [HS13501] or CNGA3 [HS07154] or CATSPER2 [HS09448] or CNGB3 [HS10096] or CATSPER1 [HS10906] or CATSPER4 [G66_31009] or ACCN3 [G66_32073] or CNGA1 [G66_33190]

64. TRANS-RXN66-1179
   Na+ [CCO-EXTRACELLULAR] <=> Na+ [CCO-CYTOSOL]
   Genes: SLC6A3 [HS06917] or ACCN1 [HS03142] or ACCN2 [HS03350] or CATSPERB [HS13501] or CNGA3 [HS07154] or CATSPER2 [HS09448] or CNGB3 [HS10096] or CATSPER1 [HS10906] or CATSPER4 [G66_31009] or ACCN3 [G66_32073] or CNGA1 [G66_33190]

65. TRANS-RXN66-1159
   Na+ [CCO-EXTRACELLULAR] <=> Na+ [CCO-CYTOSOL]
   Genes: SLC34A3 [G66_31912] or SLC20A2 [HS09788] or SLC34A2 [HS08239] or SLC20A1 [HS07149] or SLC34A1 [HS05499] or SLC17A1 [HS04796] or SLC17A3 [HS04794] or SLC17A2 [HS03562] or ACCN1 [HS03142] or ACCN2 [HS03350] or CATSPERB [HS13501] or CNGA3 [HS07154] or CATSPER2 [HS09448] or CNGB3 [HS10096] or CATSPER1 [HS10906] or CATSPER4 [G66_31009] or ACCN3 [G66_32073] or CNGA1 [G66_33190]

66. TRANS-RXN66-1105
   Na+ [CCO-EXTRACELLULAR] <=> Na+ [CCO-CYTOSOL]
   Genes: SLC6A2 [HS02521] or ACCN1 [HS03142] or ACCN2 [HS03350] or CATSPERB [HS13501] or CNGA3 [HS07154] or CATSPER2 [HS09448] or CNGB3 [HS10096] or CATSPER1 [HS10906] or CATSPER4 [G66_31009] or ACCN3 [G66_32073] or CNGA1 [G66_33190]

67. TRANS-RXN66-985
   Na+ [CCO-EXTRACELLULAR] <=> Na+ [CCO-CYTOSOL]
   Genes: SLC1A3 [HS01315] or ACCN1 [HS03142] or ACCN2 [HS03350] or CATSPERB [HS13501] or CNGA3 [HS07154] or CATSPER2 [HS09448] or CNGB3 [HS10096] or CATSPER1 [HS10906] or CATSPER4 [G66_31009] or ACCN3 [G66_32073] or CNGA1 [G66_33190]

68. TRANS-RXN66-922
   Na+ [CCO-EXTRACELLULAR] <=> Na+ [CCO-CYTOSOL]
   Genes: SLC9A6 [G66_33153] or SLC9A8 [G66_31487] or SLC9A9 [HS11666] or SLC9A4 [HS17459] or SLC9A10 [HS16057] or SLC9A11 [HS14963] or SLC9A5 [HS06055] or SLC9A2 [HS03919] or SLC9A1 [HS01671] or SLC9A3 [HS00870] or SLC9A7 [HS00859] or ACCN1 [HS03142] or ACCN2 [HS03350] or CATSPERB [HS13501] or CNGA3 [HS07154] or CATSPER2 [HS09448] or CNGB3 [HS10096] or CATSPER1 [HS10906] or CATSPER4 [G66_31009] or ACCN3 [G66_32073] or CNGA1 [G66_33190]

69. TRANS-RXN66-566
   Na+ [CCO-EXTRACELLULAR] <=> Na+ [CCO-CYTOSOL]
   Genes: SCN5A [G66_32583] or SCN10A [G66_31820] or SCN4B [HS16787] or SCN9A [HS09948] or SCNN1B [HS09761] or SCN11A [HS09738] or SCNN1G [HS09458] or SCN3B [HS09362] or HCN1 [HS09097] or SCNN1D [HS08694] or SCN3A [HS07898] or SCLT1 [HS14368] or SCN2B [HS07629] or SCN1A [HS07163] or HCN3 [HS07089] or HCN4 [HS06520] or SCN7A [HS06181] or SCN2A [HS06178] or SCNN1A [HS03398] or SCN1B [HS02803] or NALCN [HS02390] or HCN2 [HS01916]

70. TRANS-RXN66-1156
   glycine betaine [CCO-EXTRACELLULAR] + Na+ [CCO-EXTRACELLULAR] <=> glycine betaine [CCO-CYTOSOL] + Na+ [CCO-CYTOSOL]
   Genes: SLC6A12 [HS03374]

71. TRANS-RXN66-1256
   L-cysteine [CCO-EXTRACELLULAR] + Na+ [CCO-EXTRACELLULAR] <=> L-cysteine [CCO-CYTOSOL] + Na+ [CCO-CYTOSOL]
   Genes: SLC1A4 [HS03950]

72. RXN66-462
   Na+ [CCO-EXTRACELLULAR] + L-threonine [CCO-EXTRACELLULAR] <=> Na+ [CCO-CYTOSOL] + L-threonine [CCO-CYTOSOL]
   Genes: SLC1A4 [HS03950]

73. RXN0-7248, EC 6.2.1.3
   palmitoleate [CCO-OUT] + ATP [CCO-OUT] + Coenzyme A [CCO-OUT] + H+ [CCO-OUT] <=> palmitoleoyl-CoA [CCO-IN] + AMP [CCO-IN] + Diphosphate [CCO-IN] + H+ [CCO-IN]
   Genes: FACL6 [HS11936] or ACSBG1 [HS02532] or ACSBG2 [HS05377] or SLC27A2 [HS06695] or ACSL4 [HS00935] or ACSL6 [HS15193] or ACSL5 [HS01349] or ACSL3 [HS04703] or ACSL1 [HS07766] or SLC27A6 [HS03679] or ACSM4 [G66_31311] or SLC27A1 [HS13326] or ACSM3 [HS00131] or ACSM2B [HS00888] or SLC27A3 [HS07077] or ACSM1 [HS09445] or ACSM2A [HS11921] or ACSM5 [HS11973] or ACSM6 [HS16174]

74. TRANS-RXN66-1152
   Na+ [CCO-EXTRACELLULAR] + serotonin [CCO-EXTRACELLULAR] <=> Na+ [CCO-CYTOSOL] + serotonin [CCO-CYTOSOL]
   Genes: SLC6A4 [HS03126]

75. TRANS-RXN66-1172
   Na+ [CCO-EXTRACELLULAR] + taurine [CCO-EXTRACELLULAR] <=> Na+ [CCO-CYTOSOL] + taurine [CCO-CYTOSOL]
   Genes: SLC6A6 [HS05520]

76. TRANS-RXN66-1264
   thiamine [CCO-EXTRACELLULAR] <=> thiamine [CCO-CYTOSOL]
   Genes: SLC19A2 [HS04138]

77. TRANS-RXN66-1171
   UDP-alpha-D-glucose [CCO-EXTRACELLULAR] <=> UDP-alpha-D-glucose [CCO-CYTOSOL]
   Genes: SLC35D2 [HS05463]

78. TRANS-RXN66-1163
   UDP-N-acetyl-D-galactosamine [CCO-EXTRACELLULAR] <=> UDP-N-acetyl-D-galactosamine [CCO-CYTOSOL]
   Genes: SLC35D1 [HS04038]

79. TRANS-RXN66-1173
   urea [CCO-EXTRACELLULAR] <=> urea [CCO-CYTOSOL]
   Genes: SLC14A1 [HS06834] or SLC14A2 [HS05702]

80. TRANS-RXN66-565
   Zn2+ [CCO-EXTRACELLULAR] <=> Zn2+ [CCO-CYTOSOL]
   Genes: SLC39A10 [G66_31289] or SLC30A1 [HS10120] or SLC39A13 [HS09301] or SLC39A2 [HS09284] or SLC30A8 [HS09132] or SLC30A7 [HS08720] or SLC30A2 [HS08260] or SLC30A6 [HS07846] or SLC39A12 [HS07532] or SLC39A4 [HS07470] or SLC30A5 [HS07282] or SLC39A1 [HS07079] or SLC39A3 [HS06875] or SLC39A6 [HS06824] or SLC39A5 [HS13784] or SLC39A8 [HS06570] or SLC39A11 [HS05747] or SLC30A3 [HS03845] or SLC39A7 [HS03574] or SLC39A14 [HS02598] or SLC30A4 [HS02549] or SLC39A9 [HS00469]

81. L-arginine transport via diffusion (extracellular to cytosol)
   L-Arginine [CCO-EXTRACELLULAR] => L-Arginine [CCO-CYTOSOL]
   Genes: SLC7A3 or SLC7A2 or SLC38A4 or SLC7A1

82. TRANS-RXN66-1231
   L-Arginine [CCO-EXTRACELLULAR] + L-glutamine [CCO-CYTOSOL] <=> L-Arginine [CCO-CYTOSOL] + L-glutamine [CCO-EXTRACELLULAR]
   Genes: SLC3A2 [HS09679] and SLC7A6 [HS02450]

83. RXN66-433
   L-glutamine [CCO-EXTRACELLULAR] + Na+ [CCO-EXTRACELLULAR] <=> L-glutamine [CCO-CYTOSOL] + Na+ [CCO-CYTOSOL]
   Genes: SLC38A5 [HS00382] or SLC1A5 [HS02705] or SLC38A2 [HS05853]

84. TRANS-RXN66-1255
   L-glutamine [CCO-EXTRACELLULAR] + Na+ [CCO-EXTRACELLULAR] <=> L-glutamine [CCO-CYTOSOL] + Na+ [CCO-CYTOSOL]
   Genes: SLC38A1 [HS03413] or SLC1A5 [HS02705] or SLC38A2 [HS05853]

85. Cys-Gly transport in via proton symport
   2 H+ [CCO-EXTRACELLULAR] + L-cysteinylglycine [CCO-EXTRACELLULAR] => 2 H+ [CCO-CYTOSOL] + L-cysteinylglycine [CCO-CYTOSOL]
   Genes: SLC15A2

86. CoA transporter
   Coenzyme A [CCO-CYTOSOL] <=> Coenzyme A [CCO-MIT-LUM]
   Genes: SLC25A16

87. Creatine transport (sodium symport) (2:1)
   Creatine [CCO-EXTRACELLULAR] + 2 Na+ [CCO-EXTRACELLULAR] <=> Creatine [CCO-CYTOSOL] + 2 Na+ [CCO-CYTOSOL]
   Genes: SLC6A8 or 6537_AT1

88. glucose transport (uniport)
   D-Glucose [CCO-EXTRACELLULAR] <=> D-glucopyranose [CCO-CYTOSOL]
   Genes: SLC2A6 or SLC2A11 or SLC2A10 or SLC2A4 or SLC2A1 or SLC2A14 or SLC2A12 or SLC2A3 or SLC2A9 or SLC2A9 or SLC2A8 or SLC2A2 or SLC2A7

89. fatty acid transport via diffusion
   Hexadecenoate (n-C16:1) [CCO-EXTRACELLULAR] <=> Hexadecenoate (n-C16:1) [CCO-CYTOSOL]

90. Isoleucine mitochondrial transport
   L-isoleucine [CCO-CYTOSOL] <=> L-Isoleucine [CCO-MIT-LUM]

91. L-lysine transport via diffusion (extracellular to cytosol)
   L-Lysine [CCO-EXTRACELLULAR] => L-Lysine [CCO-CYTOSOL]
   Genes: SLC7A2 or SLC7A3 or SLC7A1 or SLC38A4

92. ornithine transport via diffusion (extracellular to cytosol)
   Ornithine [CCO-EXTRACELLULAR] => L-ornithine [CCO-CYTOSOL]
   Genes: SLC7A1 or SLC7A2 or SLC7A3

93. TRANS-RXN66-1103
   L-ornithine [CCO-CYTOSOL] <=> L-ornithine [CCO-MIT-LUM]
   Genes: SLC25A2 [HS04394] or SLC25A15 [HS02406]

94. phosphate transport in/out via three Na+ symporter
   Phosphate [CCO-EXTRACELLULAR] + 3 Na+ [CCO-EXTRACELLULAR] <=> Phosphate [CCO-CYTOSOL] + 3 Na+ [CCO-CYTOSOL]
   Genes: SLC34A2 or SLC34A1
   MetaNetX MNXR102874

95. Tetradecanoate (n-C14:0) transport in via uniport
   tetradecanoate (n-C14:0) [CCO-EXTRACELLULAR] => tetradecanoate (n-C14:0) [CCO-CYTOSOL]

96. TRANS-RXN66-982
   Ca2+ [CCO-CYTOSOL] + K+ [CCO-CYTOSOL] + 4 Na+ [CCO-EXTRACELLULAR] <=> Ca2+ [CCO-EXTRACELLULAR] + K+ [CCO-EXTRACELLULAR] + 4 Na+ [CCO-CYTOSOL]
   Genes: SLC24A1 [HS01145]

97. TRANS-RXN66-1100
   Ca2+ [CCO-CYTOSOL] + Na+ [CCO-EXTRACELLULAR] <=> Ca2+ [CCO-EXTRACELLULAR] + Na+ [CCO-CYTOSOL]
   Genes: SLC24A5 [G66_32021] or SLC8A1 [G66_31047] or SLC24A3 [G66_30813] or SLC24A2 [HS08076] or SLC24A4 [HS13815] or SLC8A2 [HS04194] or SLC8A3 [HS02135]

98. TRANS-RXN66-559
   Ca2+ [CCO-EXTRACELLULAR] <=> Ca2+ [CCO-CYTOSOL]
   Genes: CACNB4 [G66_33642] or CACNA1H [G66_33641] or TPCN1 [HS01619] or CACNA1E [G66_32618] or ORAI1 [G66_32411] or HS17464 or TMEM37 [HS15967] or CACNB3 [HS09572] or CACNG2 [HS09465] or CACNB2 [HS09315] or TPCN2 [HS08658] or CACNA2D3 [HS08213] or CACNA1D [HS08209] or CACNA2D1 [HS07936] or CACNA1C [HS07704] or CACNA2D4 [HS14350] or CACNA1B [HS07526] or CACNG8 [HS06923] or CACNA1A [HS06873] or CACNG6 [HS05388] or CACNG1 [HS03175] or CACNG7 [HS02768] or CACNA1F [HS02331] or CACNA1I [HS02052] or CACNA1S [HS01391] or CACNG4 [HS01181] or CACNG5 [HS01180] or CACNB1 [HS00903] or CACNA2D2 [HS00216] or CACNA1G [HS00174] or CACNG3 [HS00167] or ACCN1 [HS03142] or ACCN2 [HS03350] or CATSPERB [HS13501] or CNGA3 [HS07154] or CATSPER2 [HS09448] or CNGB3 [HS10096] or CATSPER1 [HS10906] or CATSPER4 [G66_31009] or ACCN3 [G66_32073] or CNGA1 [G66_33190]